iCTH659 (maranasgroup/iCTH669): genome-scale metabolic model of an organism or community that the file does not name
File iCTH659.sbml in the GitHub repository maranasgroup/iCTH669.
This genome-scale model of Clostridium thermocellum is built upon the genome-scale model iCBI665 presented in:
Title: Development of a Genome-Scale Metabolic Model of Clostridium thermocellum and Its Applications for Integration of Multi-Omics Datasets and Computational Strain Design
Authors: Garcia, Sergio; Thompson, R. Adam; Giannone, Richard J.; Dash, Satyakam; Maranas, Costas D.; and Trinh, Cong T.
Journal: Fronteirs in Bioengineering and Biotechnology
This new model is named iCTH659, as indicated above.
KEGG genome identifier: T01933
KEGG genome name: Hungateiclostridium thermocellum DSM 1313 (Clostridium thermocellum DSM 1313)
NCBI genome accession: NC_017304

The model has 893 reactions, 834 metabolites and 664 genes. Metabolites by compartment: cytosol 758, extracellular space 76.
The model file names no subsystems; reactions are grouped by the subsystem or pathway that their identifiers have in BiGG, VMH, KEGG or MetaCyc, so a group may be only a fragment of its pathway.

Subsystems (reactions, genes):
- Exchange and demand reactions: 79, 0
- Reactions with no subsystem: 66, 123
- Cofactor and Prosthetic Group Biosynthesis: 65, 77
- Transport: 56, 82
- Nucleotide Salvage Pathway: 56, 31
- Cell Envelope Biosynthesis: 46, 34
- Alternate Carbon Metabolism: 30, 28
- Arginine and proline metabolism: 23, 25
- Pyrimidine metabolism: 20, 10
- tRNA charging: 20, 21
- Purine and Pyrimidine Biosynthesis: 17, 18
- Glycolysis / Gluconeogenesis: 15, 22
- Histidine metabolism: 14, 15
- Tyrosine, Tryptophan, and Phenylalanine Metabolism: 13, 18
- Valine, leucine, and isoleucine metabolism: 12, 12
- Cysteine Metabolism: 11, 14
- Membrane Lipid Metabolism: 11, 7
- Methionine Metabolism: 10, 11
- Phenylalanine, tyrosine and tryptophan biosynthesis: 10, 12
- Biotin metabolism: 10, 6
- Pyruvate metabolism: 9, 7
- Transport, extracellular: 8, 15
- Folate biosynthesis: 8, 4
- Threonine and Lysine Metabolism: 8, 11
- ATP-driven transport: 8, 7
- Purine metabolism: 7, 8
- Fructose and mannose metabolism: 7, 7
- Folate Metabolism: 7, 4
- Valine, leucine and isoleucine biosynthesis: 7, 7
- Limonene and pinene degradation: 7, 8
- Amino sugar and nucleotide sugar metabolism: 6, 7
- Pantothenate and CoA biosynthesis: 6, 4
- Fatty acid biosynthesis: 6, 10
- Naphthalene degradation: 6, 4
- Citric Acid Cycle: 5, 7
- Alanine and Aspartate Metabolism: 5, 12
- One carbon pool by folate: 5, 4
- Pentose phosphate pathway: 5, 7
- Phenylalanine metabolism: 5, 4
- Nicotinate and nicotinamide metabolism: 5, 3
- Peptidoglycan biosynthesis: 5, 2
- Complex Alcohol Metabolism: 5, 2
- Glutamate metabolism: 4, 19
- NAD Metabolism: 4, 5
- Glycine and Serine Metabolism: 4, 5
- Aminosugar metabolism: 4, 9
- Glycine, serine and threonine metabolism: 4, 7
- Glycerophospholipid metabolism: 4, 3
- Propanoate metabolism: 4, 11
- Butanoate metabolism: 4, 7
- Amino Acid Metabolism: 4, 6
- Lysine biosynthesis: 4, 4
- Valine, leucine and isoleucine degradation: 4, 2
- Peptidoglycan Metabolism: 4, 6
- Biosynthesis of steroids: 4, 5
- Central Metabolism: 3, 15
- Citrate cycle (TCA cycle): 3, 4
- Galactose metabolism: 3, 3
- Thiamine metabolism: 3, 3
- Glycerolipid metabolism: 3, 2
- Terpenoid backbone biosynthesis: 3, 4
- Drug metabolism - other enzymes: 3, 3
- Anaplerotic Reactions: 2, 2
- Nucleotides: 2, 3
- Pentose and glucuronate interconversions: 2, 2
- Energy Metabolism: 2, 2
- Cysteine and methionine metabolism: 2, 2
- Tryptophan metabolism: 2, 1
- Porphyrin and chlorophyll metabolism: 2, 2
- Riboflavin metabolism: 2, 2
- Benzoate degradation: 2, 3
- Aminobenzoate degradation: 2, 5
- Vitamins and Cofactor Biosynthesis: 2, 1
- Tropane, piperidine and pyridine alkaloid biosynthesis: 2, 5
- Bisphenol degradation: 2, 4
- Cofactor biosynthesis: Thiamine (B1): 2, 4
- Lipopolysaccharide Biosynthesis / Recycling: 2, 1
- Methanogenesis: 2, 3
- Starch and sucrose metabolism: 2, 1
- Glycolysis / Gluconeogenesis;Alanine and aspartate metabolism: 1, 3
- Aminosugars metabolism: 1, 1
- UREA CYCLE: 1, 3
- Nitrite metabolism: 1, 1
- Alanine, aspartate and glutamate metabolism: 1, 1
- Nucleotide Metabolism: 1, 1
- Glyoxylate Metabolism: 1, 1
- superpathway of L-methionine biosynthesis (by sulfhydrylation): 1, 0
- Sulfur metabolism: 1, 2
- Cellulose Metabolism: 1, 1
- Methionine and cysteine metabolism: 1, 1
- N-Glycan biosynthesis: 1, 3
- Methylglyoxal Metabolism: 1, 1
- Zeatin biosynthesis: 1, 1
- Fatty acid activation: 1, 1
- Glycine, serine and threonine metabolism;Lysine biosynthesis: 1, 2
- Murein Biosynthesis: 1, 2
- Pyrimidine Biosynthesis: 1, 2
- Glyoxylate and dicarboxylate metabolism: 1, 1
- Urea cycle and metabolism of amino groups: 1, 1
- Oxidative Phosphorylation: 1, 2
- Cholesterol metabolism: 1, 1
- L-lysine biosynthesis I: 1, 1
- Urea cycle/amino group metabolism: 1, 1
- Carbohydrate Metabolism: 1, 0
- Cofactor and Prosthetic Group Biosynthesis, Pantothenate and CoA Biosynthesis: 1, 1
- Penicillin and cephalosporin biosynthesis: 1, 1
- Energy Production and Conversion: 1, 2
- Lysine degradation: 1, 1
- Sphingolipid metabolism: 1, 1
- Purine metabolism (De novo): 1, 1
- CoA Biosynthesis: 1, 1
- Tetrahydrobiopterin: 1, 1
- gallate degradation II: 1, 3
- lactose degradation II: 1, 1
- Tyrosine metabolism: 1, 1
- Cyanoamino acid metabolism: 1, 3
- Stilbene, coumarine and lignin biosynthesis: 1, 3
- Respiration: 1, 2
- Cofactor biosynthesis: Vitamin B6: 1, 1
- Vitamin B12 metabolism: 1, 1
- Phenylpropanoid biosynthesis: 1, 1
- Caprolactam degradation: 1, 4
- thiazole biosynthesis II (aerobic bacteria): 1, 1
- molybdenum cofactor biosynthesis: 1, 1
- Fatty acid synthesis: 1, 2
- Geraniol degradation: 1, 1
- ribose phosphorylation: 1, 1
- Methane metabolism: 1, 1
- Hydrogen production: 1, 8
- iron reduction and absorption: 1, 0
- Aromatic Compounds Degradation, Phenylacetyl CoA Catabolom: 1, 0
- Biosynthesis of unsaturated fatty acids: 1, 0
- Teichoic acid biosynthesis: 1, 0
- Biomass and maintenance functions: 1, 4
- sedoheptulose bisphosphate bypass: 1, 2
- Alternate Carbon and Nitrogen source, D Amino acids Metabolism: 1, 0
- Redox Metabolism: 1, 0
- Cofactor biosynthesis: Biotin biosynthesis: 1, 2
- (aminomethyl)phosphonate degradation: 1, 1
- Transport of unknown mechanism: 1, 1
- Exchange Flux: 1, 0

Biomass reaction C. therm biomass objective function for cellulose grown cultures, protein content: 0.467783 L Alanyl tRNA c + 0.145908 L Arginyl tRNA c + 0.195193 Asn tRNAAsn c + 0.26154 L Aspartyl tRNAAsp c + 0.0594773 L Cysteinyl tRNACys c + 0.311982 L Glutamyl tRNA Glu c + 0.105122 Gln tRNAGln c + 0.60835 Glycyl tRNAGly c + 0.0546745 L Histidyl tRNAHis c + 0.392866 L Isoleucyl tRNAIle c + 0.400734 L Leucyl tRNA c + 0.374779 L Lysine tRNA Lys c + 0.100388 L Methionyl tRNA c + 0.151182 L Phenylalanyl tRNAPhe c + 0.182683 L Prolyl tRNAPro c + 0.358621 L Seryl tRNASer c + 0.26109 L Threonyl tRNAThr c + 0.0250222 L Tryptophanyl tRNATrp c + 0.136086 L Tyrosyl tRNATyr c + 0.375451 L Valyl tRNAVal c + 6.409 H2O_c + 6.409 ATP_c => 6.409 AMP_c + 6.409 H plus c + 6.409 PPi_c + biomass sub-pseudometabolite, protein component + 0.467783 tRNAAla_c + 0.145908 tRNAArg_c + 0.195193 tRNAAsn_c + 0.26154 tRNAAsp_c + 0.0594773 tRNACys_c + 0.311982 tRNA Glu c + 0.105122 tRNAGln_c + 0.60835 tRNAGly_c + 0.0546745 tRNAHis_c + 0.392866 tRNAIle_c + 0.400734 tRNALeu_c + 0.374779 tRNALys_c + 0.100388 tRNAMet_c + 0.151182 tRNAPhe_c + 0.182683 tRNAPro_c + 0.358621 tRNASer_c + 0.26109 tRNAThr_c + 0.0250222 tRNATrp_c + 0.136086 tRNATyr_c + 0.375451 tRNAVal_c

Biomass reaction C. therm biomass objective function for cellulose grown cultures, neucleic acid synthesis: 0.0269389 dATP_c + 0.0160814 dCTP_c + 0.0141142 dGTP_c + 0.0277426 TTP_c + 0.0422611 CTP_c + 0.0371285 GTP_c + 0.0658497 UTP_c + 0.23861 H2O_c + 0.299626 ATP_c => 0.26339 AMP_c + 0.502 H plus c + 0.502 PPi_c + biomass sub-pseudometabolite, neucleic acid component